Ubiquinone and other terpenoid-quinone biosynthesis in Propionibacterium acidifaciens DSM 21887
Subsystem of AGORA2 Propionibacterium acidifaciens DSM 21887, a genome-scale metabolic model of Propionibacterium acidifaciens DSM 21887, version 2.01. It holds 18 reactions and 7 genes.
Reactions are grouped by the subsystem they have in other AGORA2 strains.

1. Hydroxybenzoate octaprenyltransferase, EC 2.5.1.39
   4-hydroxybenzoate + all-trans-Octaprenyl diphosphate => 3-Octaprenyl-4-hydroxybenzoate + Diphosphate  (cytoplasm)

2. Octaprenyl-hydroxybenzoate decarboxylase, EC 4.1.1.-
   3-Octaprenyl-4-hydroxybenzoate + H+ => 2-Octaprenylphenol + CO2  (cytoplasm)

3. 2-Octaprenylphenol hydroxylase (anaerobic)
   2-Octaprenylphenol + 2 ATP + 3 H2O + NAD+ => 2-Octaprenyl-6-hydroxyphenol + 2 ADP + 3 H+ + NADH + 2 phosphate  (cytoplasm)

4. 2-octaprenyl-6-hydroxyphenol methylase, EC 2.1.1.222, 2.1.1.64
   2-Octaprenyl-6-hydroxyphenol + S-Adenosyl-L-methionine => 2-Octaprenyl-6-methoxyphenol + S-Adenosyl-L-homocysteine + H+  (cytoplasm)

5. 2-octaprenyl-6-methoxyphenol hydroxylase (anaerobic), EC 1.14.13.-
   2-Octaprenyl-6-methoxyphenol + 2 ATP + 3 H2O + NAD+ => 2-Octaprenyl-6-methoxy-1,4-benzoquinol + 2 ADP + 3 H+ + NADH + 2 phosphate  (cytoplasm)

6. 2-Octaprenyl-6-methoxy-benzoquinol methylase, EC 2.1.1.201
   2-Octaprenyl-6-methoxy-1,4-benzoquinol + S-Adenosyl-L-methionine => 2-Octaprenyl-3-methyl-6-methoxy- 1,4-benzoquinol + S-Adenosyl-L-homocysteine + H+  (cytoplasm)

7. 2-Octaprenyl-3-methyl-6-methoxy-1,4-benzoquinol hydroxylase (anaerobic), EC 1.14.13.-
   2-Octaprenyl-3-methyl-6-methoxy- 1,4-benzoquinol + 2 ATP + 3 H2O + NAD+ => 2-Octaprenyl-3-methyl-5-hydroxy-6-methoxy-1,4-benzoquinol + 2 ADP + 3 H+ + NADH + 2 phosphate  (cytoplasm)

8. 3-Dimethylubiquinonol 3-methyltransferase, EC 2.1.1.64
   2-Octaprenyl-3-methyl-5-hydroxy-6-methoxy-1,4-benzoquinol + S-Adenosyl-L-methionine => S-Adenosyl-L-homocysteine + H+ + Ubiquinol-8  (cytoplasm)

9. S-adenosylmethione:2-demthylmenaquinone methyltransferase (menaquinone 7), reversed, EC 2.1.1.163
   S-Adenosyl-L-homocysteine + H+ + Menaquinone 7 => 2-Demethylmenaquinone 7 + S-Adenosyl-L-methionine  (cytoplasm)

10. 1,4-dihydroxy-2-naphthoate polyprenyltransferase, EC 2.5.1.74
   2-Demethylmenaquinone 7 + CO2 + NADH + Diphosphate => 1,4-Dihydroxy-2-naphthoate + all-trans-Heptaprenyl diphosphate + NAD+  (cytoplasm)

11. 1,4-dihydroxy-2-naphthoate octaprenyltransferase, EC 2.5.1.74
   1,4-Dihydroxy-2-naphthoate + H+ + all-trans-Octaprenyl diphosphate => 2-Demethylmenaquinol 8 + CO2 + Diphosphate  (cytoplasm)

12. S-adenosylmethione:2-demthylmenaquinole methyltransferase (menaquinone 8), EC 2.1.1.163
   2-Demethylmenaquinol 8 + S-Adenosyl-L-methionine => S-Adenosyl-L-homocysteine + H+ + Menaquinol 8  (cytoplasm)

13. isochorismate synthase, EC 5.4.99.6
   chorismate <=> Isochorismate  (cytoplasm)
   Genes: K336_RS0102690 or K336_RS0108370 or K336_RS14420 or K336_RS0108370 or K336_RS0102690

14. 2-succinyl-5-enolpyruvyl-6-hydroxy-3-cyclohexene-1-carboxylic-acid synthase, EC 2.2.1.9
   2-Oxoglutarate + H+ + Isochorismate => 2-Succinyl-5-enolpyruvyl-6-hydroxy-3-cyclohexene-1-carboxylate + CO2  (cytoplasm)
   Genes: K336_RS0108375

15. O-succinylbenzoate-CoA synthase, EC 4.2.1.-
   2-Succinyl-6-hydroxy-2,4-cyclohexadiene-1-carboxylate => H2O + o-Succinylbenzoate  (cytoplasm)
   Genes: K336_RS0108380

16. o-succinylbenzoate-CoA ligase, EC 6.2.1.26
   ATP + CoA + o-Succinylbenzoate => AMP + Diphosphate + O-Succinylbenzoyl-CoA  (cytoplasm)
   Genes: K336_RS15585

17. 1,4-dihydroxy-2-naphthoyl-CoA synthase
   H+ + O-Succinylbenzoyl-CoA => 1,4-Dihydroxy-2-naphthoyl-CoA + H2O  (cytoplasm)
   Genes: K336_RS0108990

18. naphthoate synthase, EC 4.1.3.36
   O-Succinylbenzoyl-CoA => CoA + 1,4-Dihydroxy-2-naphthoate  (cytoplasm)
   Genes: K336_RS0108990

Genes: K336_RS0108990, K336_RS0102690, K336_RS0108370, K336_RS14420, K336_RS0108375, K336_RS15585, K336_RS0108380